283166.5 (emmamglass/PATHGENN), a genome-scale metabolic model of Bartonella henselae str. Houston-1: subsystems with one or two reactions
The model file names no subsystems; reactions are grouped by the subsystem or pathway that their identifiers have in BiGG, VMH, KEGG or MetaCyc, so a group may be only a fragment of its pathway.
The model names genes by KEGG entries, such as rpne:NCTC8284_03738. These are probably homologs, not this organism's own genes.

- Molybdopterin + ATP <=> 5'-O-{[({[(5aR,8R,9aR)-2-amino-4-oxo-6-sulfanyl-7-sulfido-3,5,5a,8,9a,10-hexahydro-4H-pyrano[3,2-g]pteridin-8-yl]methoxy}phosphinato)oxy]phosphinato}adenosine + PPi in the cytosol. ATP:molybdopterin adenylyltransferase (EC 2.7.7.75), encoded by rpne:NCTC8284_03738.
- Molybdate + 5'-O-{[({[(5aR,8R,9aR)-2-amino-4-oxo-6-sulfanyl-7-sulfido-3,5,5a,8,9a,10-hexahydro-4H-pyrano[3,2-g]pteridin-8-yl]methoxy}phosphinato)oxy]phosphinato}adenosine + H+ <=> Mo-molybdopterin + AMP + H2O in the cytosol. Adenylyl-Molybdopterin:Molybdate Molybdate Transferase (Amp-Forming) (EC 2.10.1.1), encoded by aai:AARI_04680 or iva:Isova_2221.
Subsystem: molybdenum cofactor biosynthesis

- Retinol + NAD <=> Retinal + NADH + H+ in the cytosol. Retinol Dehydrogenase (EC 1.1.1.1, 1.1.1.105), encoded by bals:HWV54_06770.
Subsystem: Retinol metabolism

- Inositol 3-phosphate + H2O => Phosphate + L-Inositol in the cytosol. Myo-Inositol-1(Or 4)-Monophosphatase (EC 3.1.3.25), encoded by bhe:BH02640 or hne:HNE_1365 or bhe:BH15030.
Subsystem: Streptomycin biosynthesis

- L-Alanine <=> D-Alanine in the cytosol. ALAR (EC 5.1.1.1), encoded by bhe:BH12810.
- 2 D-Alanine + ATP => Ala-Ala + ADP + Phosphate + H+ in the cytosol. ALAALAr (EC 6.3.2.4), encoded by bhe:BH11210 or mmn:midi_01206.
Subsystem: D-Alanine metabolism

- H2CO3 + H+ <=> H2O + CO2 in the cytosol. Carbonic acid hydro-lyase (EC 4.2.1.1), encoded by bhe:BH16050.
Subsystem: cyanate degradation

- Glycerone + Phosphoenolpyruvate => Pyruvate + Glycerone-phosphate in the cytosol. Phosphoenolpyruvate:glycerone phosphotransferase (EC 2.7.1.121), encoded by gez:FE251_04775.
Subsystem: glycerol degradation V

- Apoprotein + Octanoyl-ACP <=> Protein N6-(octanoyl)lysine + H+ + ACP in the cytosol. octanoyl-[acp]:protein N6-octanoyltransferase (EC 2.3.1.181), encoded by pgn:PGN_1131 or bhe:BH07850.
Subsystem: Lipoic acid metabolism

- dTDP-3-oxo-4,6-dideoxy-D-glucose + L-Glutamate <=> dTDP-3-amino-3,4,6-trideoxy-D-glucose + 2-Oxoglutarate in the cytosol. Dtdp-3-Amino-3,4,6-Trideoxy-D-Glucose:2-Oxoglutarate Aminotransferase (EC 2.6.1.-), encoded by acti:UA75_17820.
Subsystem: Polyketide sugar unit biosynthesis

- Glu-tRNA(Gln) + H2O + ATP + L-Glutamine <=> Gln-tRNA(Gln) + ADP + Phosphate + L-Glutamate + H+ in the cytosol. Glu-Trna(Gln):L-Glutamine Amido-Ligase(Adp-Forming) (EC 6.3.5.7), encoded by bhe:BH08240 or bhe:BH05950 or bhe:BH08230.
- Asn-tRNA(Asn) + ADP + Phosphate + L-Glutamate + 2 H+ <=> Asp-tRNA(Asn) + H2O + ATP + L-Glutamine in the cytosol. Asp-tRNA(Asn):L-glutamine amido-ligase (ADP-forming) (EC 6.3.5.6), encoded by bhe:BH08240 or bhe:BH05950 or bhe:BH08230.
Subsystem: Aminoacyl-tRNA biosynthesis

- D-Ribulose5-phosphate <=> D-Arabinose5-phosphate in the cytosol. D-Arabinose-5-Phosphate Aldose-Ketose-Isomerase (EC 5.3.1.13), encoded by bhe:BH01760.
Subsystem: superpathway of (Kdo)2-lipid A biosynthesis

- UTP + Glucose-1-phosphate <=> UDP-glucose + PPi in the cytosol. GALU (EC 2.7.7.9), encoded by bhn:PRJBM_00184.
- 2,5-Dioxopentanoate + H2O + NADP <=> NADPH + 2-Oxoglutarate + 2 H+ in the cytosol. 2,5-dioxopentanoate:NADP+ 5-oxidoreductase (EC 1.2.1.26, 1.2.1.3), encoded by bhe:BH03830.
Subsystem: Pentose and glucuronate interconversions

- Glycerol-3-phosphate + H2O => Glycerol + Phosphate in the cytosol. Sn-Glycerol-3-Phosphate Phosphohydrolase (EC 3.1.3.21), encoded by ica:Intca_1564.
- H2O + NAD + D-Glyceraldehyde => Glycerate + NADH + 2 H+ in the cytosol. D-Glyceraldehyde:Nad+ Oxidoreductase (EC 1.2.1.3), encoded by bhe:BH03830.
Subsystem: Glycerolipid metabolism

- NAD + CoA + Pyruvate <=> Acetyl-CoA + NADH + CO2 in the cytosol. Pyruvate Dehydrogenase (EC 1.2.1.-, 1.2.1.M10, 1.2.4.1), encoded by bhe:BH05760 or bhe:BH16520 or bhe:BH05770 or bhe:BH05750 or bhe:BH05780.
Subsystem: pyruvate fermentation to acetate and lactate I

- NAD + CoA + 2-Oxoglutarate <=> NADH + CO2 + Succinyl-CoA in the cytosol. 2-Oxoglutarate dehydrogenase complex (EC 1.2.1.M9, 1.2.4.2, 1.8.1.4), encoded by bhe:BH16520 or bhe:BH05780 or bhe:BH16540 or bhe:BH16530.
Subsystem: superpathway of cytosolic glycolysis (plants), pyruvate dehydrogenase and TCA cycle

- 3-Oxostearoyl-CoA + NADPH + H+ <=> 3-Hydroxystearoyl-CoA + NADP in the cytosol. rxn07573 (EC 1.1.1.-), encoded by hmi:soil367_06540 or tti:THITH_04725 or bhe:BH05350.
Subsystem: Biosynthesis of unsaturated fatty acids

- Propionate + ATP => Propionyladenylate + PPi in the cytosol. ATP:propanoate adenyltransferase (EC 6.2.1.1, 6.2.1.17), encoded by bhe:BH15410.
- CoA + Propionyladenylate <=> AMP + H+ + Propionyl-CoA in the cytosol. Propionyladenylate:Coa Propionyltransferase (EC 6.2.1.1, 6.2.1.17), encoded by bhe:BH15410.
Subsystem: Propanoate metabolism

- ATP + CoA + Propionate => Propionyl-CoA + PPi + AMP + H+ in the cytosol. Propionate--Coa Ligase (EC 6.2.1.1, 6.2.1.17), encoded by bhe:BH15410.
Subsystem: beta-alanine biosynthesis II

- Acrylamide + H2O => Acrylate + NH3 in the cytosol. Acrylamidase (EC 3.5.1.4), encoded by lagg:B0E33_10030 or vei:Veis_0353.
Subsystem: Styrene degradation

- Chloroacetic acid + H2O <=> Glycolate + H+ + Cl- in the cytosol. Chloroacetic acid halidohydrolase (EC 3.8.1.2, 3.8.1.3), encoded by mhey:H2LOC_016615.
Subsystem: Chlorocyclohexane and chlorobenzene degradation

- beta-D-Glucose + Glucose-1-phosphate => beta-Cellobiose + Phosphate in the cytosol. Cellobiose:Phosphate Alpha-D-Glucosyltransferase (EC 2.4.1.20), encoded by zmp:Zymop_0646.
- UDPglucuronate <=> UDPgalacturonate in the cytosol. UDP glucuronic epimerase (EC 5.1.3.6), encoded by deo:CAY53_10930.
Subsystem: Starch and sucrose metabolism

- Alkanesulfonate + O2 + FMNH2 <=> Sulfite + H2O + FMN + RCHO in the cytosol. alkanesulfonate, reduced-FMN:oxygen oxidoreductase (EC 1.14.14.5), encoded by noa:BKM31_04185.
Subsystem: Sulfur metabolism

- NADPH + FMN + H+ <=> NADP + FMNH2 in the cytosol. FMN reductase (EC 1.5.1.-, 1.5.1.29, 1.5.1.38), encoded by noa:BKM31_04185.
Subsystem: Butirosin and neomycin biosynthesis

- Sulfatide + H2O <=> Sulfate + H+ + Cerebroside in the cytosol. Sulfatide sulfohydrolase (EC 3.1.6.1, 3.1.6.8), encoded by vir:X953_15095.
- Cerebroside + 5-acetamido-3,5-dideoxy-D-glycero-beta-D-galacto-non-2-ulopyranosonate <=> GM4 + H2O in the cytosol. Acylneuraminyl hydrolase (EC 3.2.1.18), encoded by bhud:A6A11_05640.
Subsystem: Sphingolipid metabolism

- 6-Thioinosine 5'-monophosphate + H2O + NAD <=> 6-Thioxanthine 5'-monophosphate + NADH + H+ in the cytosol. 6-thioinosine 5'-monophosphate:NAD+ oxidoreductase (EC 1.1.1.205), encoded by tsv:DSM104635_02364 or bhe:BH01800.
- H2O + ATP + L-Glutamine + 6-Thioxanthine 5'-monophosphate <=> 6-Thioguanosine monophosphate + PPi + AMP + L-Glutamate + 3 H+ in the cytosol. 6-Thioxanthine 5'-Monophosphate:L-Glutamine Amido-Ligase (Amp-Forming) (EC 6.3.5.2), encoded by bhn:PRJBM_00194 or bhe:BH16080.
Subsystem: Drug metabolism - other enzymes

- D-fructose-6-phosphate + Glyceraldehyde3-phosphate <=> D-Xylulose5-phosphate + D-Erythrose4-phosphate in the cytosol. Transketolase, Putative (EC 2.2.1.1), encoded by bhe:BH15090.
- Glycerone-phosphate + D-Erythrose4-phosphate <=> Sedoheptulose 1,7-bisphosphate in the cytosol. Sedoheptulose 1,7-Bisphosphate D-Glyceraldehyde-3-Phosphate-Lyase (EC 4.1.2.-, 4.1.2.13), encoded by bhe:BH15060.
Subsystem: Carbon fixation in photosynthetic organisms

- Aminofructose 6-phosphate + ribose-5-phosphate <=> Iminoerythrose 4-phosphate + Sedoheptulose7-phosphate in the cytosol. 1-deoxy-1-imino-D-erythrose 4-phosphate synthase (EC 2.2.1.1), encoded by bhe:BH15090.
Subsystem: Biosynthesis of ansamycins

- (2E)-5-Methylhexa-2,4-dienoyl-CoA + H2O <=> 3-Hydroxy-5-methylhex-4-enoyl-CoA in the cytosol. 3-hydroxy-5-methylhex-4-enoyl-CoA hydro-lyase (EC 4.2.1.-, 4.2.1.17), encoded by bhn:PRJBM_00838.
Subsystem: Geraniol degradation

- 3-Hydroxybutanoyl-CoA <=> H2O + Crotonyl-CoA in the cytosol. Atech2 (EC 4.2.1.119, 4.2.1.17, 4.2.1.55), encoded by bhn:PRJBM_00838 or dex:HWD60_13890.
Subsystem: unsaturated, even numbered fatty acid beta-oxidation

- SALC + NADH + O2 + 2 H+ => Catechol + H2O + NAD + CO2 in the cytosol. Salicylate Nadh Oxygen Oxidoreductase 1 Hydroxylating Decarboxylating (EC 1.14.13.1), encoded by bhe:BH09840.
Subsystem: Dioxin degradation

- 1-Hydroxy-2-naphthoate + NADH + O2 + 2 H+ => 1,2-Naphthalenediol + H2O + NAD + CO2 in the cytosol. 1-Hydroxy-2-Naphthoate,Nadh:Oxygen Oxidoreductase (2-Hydroxylating, Decarboxylating) (EC 1.14.13.1, 1.14.13.135), encoded by bhe:BH09840.
Subsystem: Polycyclic aromatic hydrocarbon degradation

- Estrone 3-sulfate + H2O => Estrone + Sulfate + H+ in the cytosol. Estrone 3-sulfate sulfohydrolase (EC 3.1.6.1, 3.1.6.2), encoded by vir:X953_15095.
Subsystem: Steroid hormone biosynthesis

- O-Acetyl-L-serine + Selenide <=> Selenocysteine + Acetate in the cytosol. O3-Acetyl-L-serine acetate-lyase (adding hydrogen sulfide) (EC 2.5.1.47), encoded by thap:FNC98_15825 or pfla:Pflav_073950.
Subsystem: superpathway of seleno-compound metabolism

- Plasmenylethanolamine + H2O <=> 2-Acyl-1-(1-alkenyl)-sn-glycero-3-phosphate + H+ + Aminoethanol in the cytosol. R07385 (EC 3.1.4.4), encoded by pve:UC34_13150.
Subsystem: Ether lipid metabolism

- Itaconate + ATP + CoA <=> Itaconyl-CoA + ADP + Phosphate in the cytosol. Itaconate--CoA ligase (ADP-forming) (EC 6.2.1.5), encoded by bhe:BH16560 or bhe:BH16550.
Subsystem: C5-Branched dibasic acid metabolism

- CMP-KDO + kdo2-lipid iva <=> Kdo3-lipid IVA + CMP + H+ in the cytosol. Cmp-3-Deoxy-D-Manno-Oct-2-Ulosonate:(Kdo)2-Lipid Iva 3-Deoxy-D-Manno-Oct-2-Ulosonate Transferase [(2->8) Glycosidic Bond-Forming] (EC 2.4.99.14), encoded by bhe:BH02660.
Subsystem: Kdo transfer to lipid IVA III (Chlamydia)

- Glucurone + 2 H2O + NAD <=> D-Glucarate + NADH + 3 H+ in the cytosol. D-Glucuronolactone:NAD+ oxidoreductase (EC 1.2.1.3), encoded by bhe:BH03830.
Subsystem: Ascorbate and aldarate metabolism

- L-Alanine [extracellular] => L-Alanine [cytosol]. L-alanine transport via diffusion (extracellular to periplasm), no gene assigned.
Subsystem: C4 photosynthetic carbon assimilation cycle, NAD-ME type

- Thyminose + ATP => DEOXY-RIBOSE-5P + ADP + H+ in the cytosol. rxn46094_c (EC 2.7.1.15), no gene assigned.
Subsystem: 2-deoxy-D-ribose degradation I

- DEOXY-RIBOSE-5P => Acetaldehyde + Glyceraldehyde3-phosphate in the cytosol. Deoxyribose-Phosphate Aldolase (EC 4.1.2.4), no gene assigned.
Subsystem: 2'-deoxy-alpha-D-ribose 1-phosphate degradation

- p-Hydroxybenzaldehyde + H2O + NAD => NADH + 2 H+ + 4-Hydroxybenzoate in the cytosol. 4-hydroxybenzaldehyde:NAD+ oxidoreductase (EC 1.2.1.28, 1.2.1.64), no gene assigned.
Subsystem: Toluene degradation

- H2O + 2 H+ + Citrulline => CO2 + NH3 + Ornithine in the cytosol. L-Citrulline N5-carbamoyldihydrolase (EC 3.5.1.20), no gene assigned.
Subsystem: L-proline biosynthesis II (from arginine)

- 2 Fe2+ [extracellular] => 2 Fe2+ [cytosol]. RXN-9458.ce, no gene assigned.
Subsystem: iron reduction and absorption